Peptide metabolism in Enterococcus faecalis B84847
Subsystem of AGORA2 Enterococcus faecalis B84847, a genome-scale metabolic model of Enterococcus faecalis B84847, version 2.01. It holds 18 reactions and 2 genes.

- L-alanyl-L-aspartate + Water ⇌ L-alanine + L-aspartate in the cytosol. Hydrolysis of L-alanyl-L-aspartate (EC 3.4.11.23), encoded by Q9A_RS08635 or Q9A_RS14235.
- L-alanyl-L-glutamine + Water ⇌ L-alanine + L-glutamine in the cytosol. Hydrolysis of L-alanyl-L-glutamine (EC 3.4.11.23), encoded by Q9A_RS08635 or Q9A_RS14235.
- L-alanyl-L-glutamate + Water ⇌ L-alanine + L-glutamate in the cytosol. Hydrolysis of L-alanyl-L-glutamate (EC 3.4.11.23), encoded by Q9A_RS08635 or Q9A_RS14235.
- L-alanylglycine + Water ⇌ L-alanine + Glycine in the cytosol. Hydrolysis of L-alanylglycine (EC 3.4.11.23), encoded by Q9A_RS08635 or Q9A_RS14235.
- L-alanyl-L-histidine + Water ⇌ L-alanine + L-histidine in the cytosol. Hydrolysis of L-alanyl-L-histidine (EC 3.4.11.23), encoded by Q9A_RS08635 or Q9A_RS14235.
- L-alanyl-L-leucine + Water ⇌ L-alanine + L-leucine in the cytosol. Hydrolysis of L-alanyl-L-leucine (EC 3.4.11.23), encoded by Q9A_RS08635 or Q9A_RS14235.
- L-alanyl-L-threonine + Water ⇌ L-alanine + L-threonine in the cytosol. Hydrolysis of L-alanyl-L-threonine (EC 3.4.11.23), encoded by Q9A_RS08635 or Q9A_RS14235.
- Water + L-methionyl-L-alanine ⇌ L-alanine + L-methionine in the cytosol. Hydrolysis of L-methionyl-L-alanine (EC 3.4.11.23), encoded by Q9A_RS08635 or Q9A_RS14235.
- Glycyl-L-methionine + Water ⇌ Glycine + L-methionine in the cytosol. Hydrolysis of Glycyl-L-methionine (EC 3.4.11.23), encoded by Q9A_RS08635 or Q9A_RS14235.
- Glycyl-L-asparagine + Water ⇌ L-asparagine + Glycine in the cytosol. Hydrolysis of Glycyl-L-asparagine (EC 3.4.11.23), encoded by Q9A_RS08635 or Q9A_RS14235.
- Glycyl-L-aspartate + Water ⇌ L-aspartate + Glycine in the cytosol. Hydrolysis of Glycyl-L-aspartate (EC 3.4.11.23), encoded by Q9A_RS08635 or Q9A_RS14235.
- Glycyl-L-glutamine + Water ⇌ L-glutamine + Glycine in the cytosol. Hydrolysis of Glycyl-L-glutamine (EC 3.4.11.23), encoded by Q9A_RS08635 or Q9A_RS14235.
- Glycyl-L-glutamate + Water ⇌ L-glutamate + Glycine in the cytosol. Hydrolysis of Glycyl-L-glutamate (EC 3.4.11.23), encoded by Q9A_RS08635 or Q9A_RS14235.
- Glycylleucine + Water ⇌ Glycine + L-leucine in the cytosol. Hydrolysis of Glycylleucine (EC 3.4.11.2), encoded by Q9A_RS08635 or Q9A_RS14235.
- Glycylphenylalanine + Water ⇌ Glycine + L-phenylalanine in the cytosol. Hydrolysis of Glycylphenylalanine (EC 3.4.11.2), encoded by Q9A_RS08635 or Q9A_RS14235.
- Glycylproline + Water ⇌ Glycine + L-proline in the cytosol. Hydrolysis of Prolylglycine (EC 3.4.13.18), encoded by Q9A_RS08635 or Q9A_RS14235.
- Glycyl-L-tyrosine + Water ⇌ Glycine + L-tyrosine in the cytosol. Hydrolysis of Glycyl-L-tyrosine (EC 3.4.11.23), encoded by Q9A_RS08635 or Q9A_RS14235.
- Gly-Cys + Water → L-cysteine + Glycine in the cytosol. Gly-Cys aminopeptidase, encoded by Q9A_RS08635 or Q9A_RS14235.